Reactions with no subsystem in Bifidobacterium longum (strain NCC 2705) (part 3 of 3)
Subsystem of Path2Models BMID000000140459, a genome-scale metabolic model of Bifidobacterium longum (strain NCC 2705). It holds 482 reactions and 221 genes.

316. MNXR61783_i, EC 3.4.21.83, 3.4.24.16, 3.4.24.70
   oligopeptide ⇌ a peptide  (intracellular)
   Genes: MetaCyc_GI1E_10_MONOMER or MetaCyc_GI1E_888_MONOMER

317. MNXR64187_i, EC 6.2.1.5
   ADP + phosphate + succinyl-CoA ⇌ CoA + succinate(2-) + ATP  (intracellular)
   Genes: MetaCyc_GI1E_399_MONOMER or MetaCyc_GI1E_400_MONOMER

318. Itaconate:CoA ligase (GDP-forming), EC 6.2.1.4
   H(+) + CoA + itaconate(2-) + GTP ⇌ itaconyl-CoA(5-) + GDP(2-) + phosphate  (intracellular)
   Genes: MetaCyc_GI1E_399_MONOMER

319. MNXR63988_i, EC 1.17.4.-
   H2O + dGDP + an oxidized NrdH glutaredoxin-like protein ⇌ GDP(2-) + a reduced NrdH glutaredoxin-like protein  (intracellular)

320. MNXR63987_i, EC 1.17.4.-
   H2O + dADP + an oxidized NrdH glutaredoxin-like protein ⇌ ADP + a reduced NrdH glutaredoxin-like protein  (intracellular)

321. MNXR62119_i, EC 1.17.4.-
   CDP + an oxidized NrdH glutaredoxin-like protein ⇌ H2O + dCDP + a reduced NrdH glutaredoxin-like protein  (intracellular)

322. MNXR63986_i, EC 1.17.4.-
   UDP + a reduced NrdH glutaredoxin-like protein ⇌ H2O + dUDP + an oxidized NrdH glutaredoxin-like protein  (intracellular)

323. MNXR37072_i, EC 4.4.1.-
   H2O + cystine zwitterion ⇌ NH4(+) + pyruvate + 3-disulfanyl-L-alanine zwitterion  (intracellular)
   Genes: MetaCyc_GI1E_1540_MONOMER

324. MNXR62752_i, EC 2.3.1.200
   a [lipoyl-carrier protein] N6-lipoyl-L-lysine + glycine cleavage system lipoyl carrier ⇌ a [glycine-cleavage complex H protein] N6-lipoyl-L-lysine + lipoylprotein  (intracellular)

325. MNXR62758_i, EC 2.7.7.63
   AMP + a [glycine-cleavage complex H protein] N6-lipoyl-L-lysine ⇌ an apo glycine-cleavage complex H protein + lipoyl-AMP(1-)  (intracellular)
   Genes: MetaCyc_GI1E_886_MONOMER

326. MNXR63595_i, EC 2.7.7.63
   AMP + a [lipoyl-carrier protein] N6-lipoyl-L-lysine ⇌ lipoyl-AMP(1-) + lipoylprotein  (intracellular)
   Genes: MetaCyc_GI1E_886_MONOMER

327. MNXR62751_i, EC 3.5.1.-
   H2O + a [lipoyl-carrier protein] N6-lipoyl-L-lysine ⇌ lipoate + lipoylprotein  (intracellular)

328. S-Adenosyl-L-methionine:unsaturated-phospholipid methyltransferase (cyclizing), EC 2.1.1.79
   H(+) + S-adenosyl-L-homocysteine + a phospholipid cyclopropane fatty acid ⇌ a phospholipid olefinic fatty acid + S-adenosyl-L-methionine  (intracellular)
   Genes: MetaCyc_GI1E_1658_MONOMER

329. R02961, EC 2.1.1.72
   H(+) + DNA-6-Methyl-Amino-Purines + S-adenosyl-L-homocysteine ⇌ DNA-Adenines + S-adenosyl-L-methionine  (intracellular)
   Genes: MetaCyc_GI1E_1237_MONOMER

330. MNXR61481_i, EC 2.1.1.113
   H(+) + S-adenosyl-L-homocysteine + a DNA-N4-methylcytosine ⇌ DNA-Cytosines + S-adenosyl-L-methionine  (intracellular)
   Genes: MetaCyc_GI1E_1237_MONOMER

331. MNXR57541_i, EC 2.1.1.221
   H(+) + S-adenosyl-L-homocysteine + N1-methylguanine9 in tRNA ⇌ guanine9 in tRNA + S-adenosyl-L-methionine  (intracellular)
   Genes: MetaCyc_GI1E_1005_MONOMER

332. MNXR57540_i, EC 2.1.1.228
   H(+) + S-adenosyl-L-homocysteine + N1-methylguanine37 in tRNA ⇌ guanine37 in tRNA + S-adenosyl-L-methionine  (intracellular)
   Genes: MetaCyc_GI1E_1005_MONOMER

333. MNXR49698_i, EC 2.1.1.-
   S-adenosyl-L-homocysteine + a methylated methyl acceptor ⇌ S-adenosyl-L-methionine + a demethylated methyl acceptor  (intracellular)

334. Formyl-L-methionyl peptide amidohydrolase, EC 3.5.1.88
   H2O + formyl-L-methionyl peptide ⇌ H(+) + formate + methionyl peptide  (intracellular)
   Genes: MetaCyc_GI1E_342_MONOMER or MetaCyc_GI1E_853_MONOMER or MetaCyc_GI1E_1686_MONOMER

335. GTP 7,8-8,9-dihydrolase, EC 3.5.4.16
   H2O + GTP ⇌ H(+) + formate + 7,8-dihydroneopterin 3'-triphosphate(4-)  (intracellular)
   Genes: MetaCyc_GI1E_1669_MONOMER

336. MNXR37108_i, EC 6.3.2.17
   a tetrahydrofolate-glutamate + ATP + L-glutamate ⇌ a tetrahydrofolate-glutamate + ADP + phosphate  (intracellular)
   Genes: MetaCyc_GI1E_195_MONOMER

337. MNXR37935_i, EC 6.3.2.17
   a 5,10-methylene-tetrahydrofolate + ATP + L-glutamate ⇌ a 5,10-methylene-tetrahydrofolate + ADP + phosphate  (intracellular)
   Genes: MetaCyc_GI1E_195_MONOMER

338. MNXR62118_i, EC 2.7.1.15
   H(+) + ADP + D-ribose 5-phosphate ⇌ aldehydo-D-ribose + ATP  (intracellular)
   Genes: MetaCyc_GI1E_270_MONOMER

339. MNXR24255_i
   beta-D-ribose ⇌ aldehydo-D-ribose  (intracellular)

340. MNXR5507_i, EC 3.2.2.-
   H2O + cytidine ⇌ aldehydo-D-ribose + cytosine  (intracellular)

341. MNXR24172_i, EC 3.2.2.1
   H2O + guanosine ⇌ aldehydo-D-ribose + guanine  (intracellular)

342. MNXR6175_i, EC 3.2.2.3
   H2O + uridine ⇌ uracil + aldehydo-D-ribose  (intracellular)

343. MNXR20082_i, EC 3.2.2.7
   H2O + adenosine ⇌ adenine + aldehydo-D-ribose  (intracellular)

344. MNXR24137_i, EC 3.2.2.27
   uracil + an AP(apurinic or apyrimidinic) site created by glycosylic bond cleavage ⇌ a DNA with uracil  (intracellular)
   Genes: MetaCyc_GI1E_1797_MONOMER

345. MNXR63160_i, EC 3.4.11.2
   H2O + 4-hydroxy-2-nonenal-[Cys-Gly] conjugate ⇌ glycine + 4-hydroxy-2-nonenal-[L-Cys] conjugate  (intracellular)
   Genes: MetaCyc_GI1E_858_MONOMER

346. MNXR36124_i, EC 3.4.11.2
   S-alkyl-L-cysteine + glycine ⇌ a [Cys-Gly]-S-conjugate + H2O  (intracellular)
   Genes: MetaCyc_GI1E_858_MONOMER

347. MNXR22261_i, EC 1.4.3.19
   H(+) + 2-iminoacetate + hydrogen peroxide ⇌ glycine + dioxygen  (intracellular)

348. MNXR22215_i
   2 Fe(2+) + 2 dioxygen ⇌ 2 Fe(3+) + 2 superoxide  (intracellular)

349. MNXR62621_i
   H(+) + Fe(2+) + hydrogen peroxide ⇌ Fe(3+) + H2O + hydroxyl  (intracellular)

350. MNXR62372_i
   H(+) + 8-oxo-dGTP ⇌ dGTP(3-) + hydroxyl  (intracellular)

351. MNXR62371_i
   H(+) + 8-oxo-GTP ⇌ GTP + hydroxyl  (intracellular)

352. MNXR24366_i
   H2O + dGTP(3-) + an oxidized flavodoxin ⇌ a reduced flavodoxin + GTP  (intracellular)

353. MNXR24365_i
   H2O + dATP + an oxidized flavodoxin ⇌ ATP + a reduced flavodoxin  (intracellular)

354. MNXR24363_i
   H2O + dCTP(3-) + an oxidized flavodoxin ⇌ a reduced flavodoxin + CTP(3-)  (intracellular)

355. MNXR24364_i
   H2O + an oxidized flavodoxin + dUTP(3-) ⇌ UTP (3-) + a reduced flavodoxin  (intracellular)

356. MNXR14429_i, EC 3.1.3.2, 3.6.1.29, 3.6.1.5
   H(+) + 2 H(+) + UMP(2-) + 2 phosphate ⇌ UTP (3-) + 2 H2O  (intracellular)

357. MNXR9881_i, EC 3.6.1.5
   2 H2O + CTP(3-) ⇌ H(+) + 2 H(+) + CMP + 2 phosphate  (intracellular)

358. MNXR19791_i, EC 3.2.1.74
   beta-D-glucose + a 1,4-β-D-glucan ⇌ a 1,4-β-D-glucan  (intracellular)
   Genes: MetaCyc_GI1E_1748_MONOMER

359. MNXR63104_i, EC 3.2.1.21
   H2O + neolinustatin ⇌ beta-D-glucose + lotaustralin  (intracellular)
   Genes: MetaCyc_GI1E_1748_MONOMER

360. MNXR23025_i, EC 3.2.1.21
   H2O + cis-beta-D-glucosyl-2-hydroxycinnamate ⇌ beta-D-glucose + cis-2-coumarate  (intracellular)
   Genes: MetaCyc_GI1E_1748_MONOMER

361. cellobiose glucohydrolase, EC 3.2.1.108, 3.2.1.21, 3.2.1.74
   2 beta-D-glucose ⇌ beta-cellobiose + H2O  (intracellular)
   Genes: MetaCyc_GI1E_1748_MONOMER

362. MNXR63102_i, EC 3.2.1.21
   H2O + (R)-4-hydroxymandelonitrile beta-D-glucoside ⇌ beta-D-glucose + hydrogen cyanide + 4-hydroxybenzaldehyde  (intracellular)
   Genes: MetaCyc_GI1E_1748_MONOMER

363. MNXR63103_i, EC 3.2.1.21
   H2O + linustatin ⇌ beta-D-glucose + linamarin  (intracellular)
   Genes: MetaCyc_GI1E_1748_MONOMER

364. MNXR49061_i, EC 3.2.1.21
   beta-D-glucose + a non glucosylated glucose acceptor ⇌ beta-D-glucoside + H2O  (intracellular)
   Genes: MetaCyc_GI1E_1748_MONOMER

365. MNXR19762_i, EC 3.2.1.33
   beta-D-glucose + a debranched limit dextrin ⇌ a limit dextrin with short branches + H2O  (intracellular)

366. MNXR63669_i, EC 2.4.1.25
   limit dextrin ⇌ a limit dextrin with short branches  (intracellular)
   Genes: MetaCyc_GI1E_1201_MONOMER or MetaCyc_GI1E_1555_MONOMER

367. MNXR39733_i
   beta-D-glucose + alpha-maltoheptaose ⇌ alpha-maltohexaose + beta-maltose  (intracellular)
   Genes: MetaCyc_GI1E_1201_MONOMER or MetaCyc_GI1E_1555_MONOMER

368. MNXR39720_i, EC 3.2.1.20
   H2O + alpha-maltotriose ⇌ beta-maltose + alpha-D-glucose  (intracellular)

369. MNXR39730_i, EC 2.4.1.25
   beta-D-glucose + alpha-maltotetraose ⇌ alpha-maltotriose + beta-maltose  (intracellular)
   Genes: MetaCyc_GI1E_1201_MONOMER or MetaCyc_GI1E_1555_MONOMER

370. MNXR62566_i, EC 2.4.1.25
   linear maltodextrin + alpha-D-glucose ⇌ linear maltodextrin + beta-maltose  (intracellular)
   Genes: MetaCyc_GI1E_1201_MONOMER or MetaCyc_GI1E_1555_MONOMER

371. 1,4-alpha-D-Glucan:orthophosphate alpha-D-glucosyltransferase, EC 2.4.1.1
   linear maltodextrin + phosphate ⇌ linear maltodextrin + alpha-D-glucose 1-phosphate(2-)  (intracellular)
   Genes: MetaCyc_GI1E_1270_MONOMER

372. MNXR37313_i
   beta-D-glucose 1-phosphate(2-) ⇌ alpha-D-glucose 1-phosphate(2-)  (intracellular)

373. D-Glucose-1-phosphate phosphohydrolase, EC 3.1.3.10
   H2O + alpha-D-glucose 1-phosphate(2-) ⇌ D-glucopyranose + phosphate  (intracellular)

374. MNXR61962_i, EC 5.3.1.5
   D-glucopyranose ⇌ keto-D-fructose  (intracellular)
   Genes: MetaCyc_GI1E_1690_MONOMER

375. MNXR62592_i, EC 2.4.1.25
   alpha-maltotriose + glucan ⇌ D-glucopyranose + glucan  (intracellular)
   Genes: MetaCyc_GI1E_1201_MONOMER or MetaCyc_GI1E_1555_MONOMER

376. MNXR63885_i, EC 2.4.1.1
   phosphate + alpha-D-glucose ⇌ alpha-D-glucose 1-phosphate(2-) + alpha-D-glucose  (intracellular)
   Genes: MetaCyc_GI1E_1270_MONOMER

377. MNXR22483_i, EC 2.4.1.25
   a long-linear glucan + alpha-D-glucose ⇌ a short glucan  (intracellular)
   Genes: MetaCyc_GI1E_1201_MONOMER or MetaCyc_GI1E_1555_MONOMER

378. MNXR22480_i, EC 3.2.1.1
   H2O + a long-linear glucan ⇌ a short glucan  (intracellular)
   Genes: MetaCyc_GI1E_1067_MONOMER

379. MNXR61970_i, EC 2.4.1.18
   alpha-D-glucose ⇌ glycogen  (intracellular)
   Genes: MetaCyc_GI1E_666_MONOMER

380. MNXR37145_i, EC 2.4.1.1
   alpha-maltotetraose + alpha-D-glucose 1-phosphate(2-) ⇌ glycogen + phosphate  (intracellular)
   Genes: MetaCyc_GI1E_1270_MONOMER

381. MNXR61973_i, EC 2.4.1.1
   limit dextrin + alpha-D-glucose 1-phosphate(2-) ⇌ glycogen + phosphate  (intracellular)
   Genes: MetaCyc_GI1E_1270_MONOMER

382. MNXR22897_i, EC 2.4.1.18
   glycogen ⇌ a glucosylated glycogenin  (intracellular)

383. MNXR63373_i, EC 2.4.1.18
   alpha-D-glucose ⇌ starch  (intracellular)
   Genes: MetaCyc_GI1E_666_MONOMER

384. MNXR61672_i, EC 3.2.1.1
   starch + H2O ⇌ glucose + beta-maltose  (intracellular)
   Genes: MetaCyc_GI1E_1067_MONOMER

385. MNXR22478_i, EC 3.2.1.1
   starch + H2O ⇌ a large-branched glucan  (intracellular)
   Genes: MetaCyc_GI1E_1067_MONOMER

386. MNXR63193_i, EC 3.2.1.2
   H2O + alpha-D-glucose ⇌ alpha-maltose + alpha-D-glucose  (intracellular)
   Genes: MetaCyc_GI1E_1067_MONOMER

387. MNXR61734_i, EC 3.2.1.1, 3.2.1.98
   H2O + alpha-D-glucose ⇌ alpha-maltohexaose + alpha-D-glucose  (intracellular)
   Genes: MetaCyc_GI1E_1067_MONOMER

388. MNXR61869_i, EC 3.2.1.1
   H2O + alpha-D-glucose ⇌ alpha-maltopentaose + alpha-D-glucose  (intracellular)
   Genes: MetaCyc_GI1E_1067_MONOMER

389. MNXR39737_i, EC 2.4.1.1
   alpha-maltotriose + alpha-D-glucose 1-phosphate(2-) ⇌ alpha-maltotetraose + phosphate  (intracellular)
   Genes: MetaCyc_GI1E_1270_MONOMER

390. MNXR63884_i, EC 3.2.1.33
   H2O + limit dextrin ⇌ alpha-maltotetraose + a debranched limit dextrin  (intracellular)

391. MNXR37839_i, EC 2.4.1.1
   alpha-D-glucose 1-phosphate(2-) ⇌ a debranched limit dextrin + phosphate  (intracellular)
   Genes: MetaCyc_GI1E_1270_MONOMER

392. MNXR37560_i, EC 2.4.1.1
   a linear malto-oligosaccharide + phosphate ⇌ a linear malto-oligosaccharide + alpha-D-glucose 1-phosphate(2-)  (intracellular)
   Genes: MetaCyc_GI1E_1270_MONOMER

393. MNXR37629_i, EC 2.4.1.1
   a long-linear glucan + phosphate ⇌ a long-linear glucan + alpha-D-glucose 1-phosphate(2-)  (intracellular)
   Genes: MetaCyc_GI1E_1270_MONOMER

394. MNXR20123_i, EC 3.2.1.22
   H2O + beta-melibiose ⇌ beta-D-glucose + alpha-D-galactose  (intracellular)
   Genes: MetaCyc_GI1E_1364_MONOMER or MetaCyc_GI1E_1417_MONOMER

395. 3-Ketolactose galactohydrolase, EC 3.2.1.23
   H2O + 3'-ketolactose ⇌ beta-D-glucose + 3-keto-beta-D-galactose  (intracellular)
   Genes: MetaCyc_GI1E_835_MONOMER or MetaCyc_GI1E_935_MONOMER

396. MNXR20373_i, EC 2.7.1.6
   H(+) + alpha-D-galactose 1-phosphate(2-) + ADP ⇌ ATP + alpha-D-galactose  (intracellular)
   Genes: MetaCyc_GI1E_879_MONOMER

397. MNXR21524_i, EC 3.2.1.22
   stachyose + H2O ⇌ alpha-D-galactose + raffinose  (intracellular)
   Genes: MetaCyc_GI1E_1364_MONOMER or MetaCyc_GI1E_1417_MONOMER

398. MNXR6513_i, EC 3.2.1.-, 3.2.1.22
   H2O + raffinose ⇌ sucrose + alpha-D-galactose  (intracellular)
   Genes: MetaCyc_GI1E_1364_MONOMER or MetaCyc_GI1E_1417_MONOMER

399. MNXR62547_i, EC 3.2.1.22
   A + alpha-D-galactose ⇌ H2O + alpha-D-galactoside  (intracellular)
   Genes: MetaCyc_GI1E_1364_MONOMER or MetaCyc_GI1E_1417_MONOMER

400. MNXR22116_i, EC 3.2.1.23
   H2O + XXLG xyloglucan oligosaccharide ⇌ beta-D-galactose + XXXG xyloglucan oligosaccharide  (intracellular)
   Genes: MetaCyc_GI1E_835_MONOMER or MetaCyc_GI1E_935_MONOMER

401. citrate hydroxymutase, EC 4.2.1.3
   isocitrate(3-) ⇌ citrate  (intracellular)
   Genes: BL1397

402. 3-isopropylmalate dehydratase, EC 4.2.1.33
   (2S)-2-isopropylmalate(2-) ⇌ (2R,3S)-3-isopropylmalate(2-)  (intracellular)
   Genes: BL1262 or BL1263 or MetaCyc_GI1E_1476_MONOMER or MetaCyc_GI1E_1477_MONOMER

403. MNXR63873_i, EC 2.7.7.-
   single-stranded DNA ⇌ a short RNA Segment  (intracellular)
   Genes: MetaCyc_GI1E_814_MONOMER

404. MNXR20792_i
   (S)-4,5-dihydroxypentane-2,3-dione ⇌ (2S,4S)-2-methyl-2,4-dihydroxydihydrofuran-3-one  (intracellular)

405. MNXR20794_i
   H2O + (2S,4S)-2-methyl-2,4-dihydroxydihydrofuran-3-one ⇌ (2S,4S)-2-methyl-2,3,3,4-tetrahydroxytetrahydrofuran  (intracellular)

406. MNXR24216_i, EC 3.2.2.20
   3-methyladenine + a DNA containing a purinic site ⇌ a DNA with alkylated adenine + H2O  (intracellular)
   Genes: MetaCyc_GI1E_645_MONOMER

407. MNXR19648_i, EC 3.1.21.2
   an AP(apurinic or apyrimidinic) site created by glycosylic bond cleavage ⇌ AP site removed from DNA  (intracellular)
   Genes: MetaCyc_GI1E_425_MONOMER

408. MNXR63856_i
   sn-glycerol 1-phosphate(2-) + a diacylglycerol prolipoprotein ⇌ a prolipoprotein + sn-glycerol 3-phosphate(2-)  (intracellular)
   Genes: MetaCyc_GI1E_422_MONOMER

409. UDP-galactose:sn-glycerol-3-phosphate 2-alpha-D-galactosyltransferase, EC 2.4.1.137
   H(+) + UDP + 2-(alpha-D-galactosyl)-sn-glycerol 3-phosphate(2-) ⇌ sn-glycerol 3-phosphate(2-) + UDP-alpha-D-galactose  (intracellular)
   Genes: MetaCyc_GI1E_917_MONOMER

410. MNXR9199_i, EC 5.4.99.22
   a pseudouridine2605 in 23S rRNA ⇌ a 23S rRNA uridine2605  (intracellular)
   Genes: MetaCyc_GI1E_404_MONOMER

411. 2-O-(6-phospho-alpha-D-mannosyl)-D-glycerate 6-phosphomannohydrolase, EC 3.2.1.170
   H2O + 2-O-(6-phospho-alpha-D-mannosyl)-D-glycerate ⇌ D-glycerate + D-mannopyranose 6-phosphate(2-)  (intracellular)
   Genes: MetaCyc_GI1E_169_MONOMER or MetaCyc_GI1E_170_MONOMER or MetaCyc_GI1E_171_MONOMER

412. MNXR19906_i, EC 3.4.21.88
   cleaved repressor LexA ⇌ repressor LexA  (intracellular)
   Genes: MetaCyc_GI1E_150_MONOMER

413. MNXR20180_i, EC 1.3.8.1
   crotonoyl-CoA(4-) + a reduced electron-transfer flavoprotein ⇌ an oxidized electron-transfer flavoprotein + butanoyl-CoA  (intracellular)
   Genes: MetaCyc_GI1E_57_MONOMER

414. MNXR61623_i, EC 2.8.3.9
   acetoacetate + butanoyl-CoA ⇌ butyrate + acetoacetyl-CoA  (intracellular)

415. MNXR61712_i, EC 3.2.1.52
   an N-acetyl-β-D-hexosaminide + H2O ⇌ an N-acetyl-β-D-hexosamine + A  (intracellular)
   Genes: MetaCyc_GI1E_56_MONOMER

416. MNXR61702_i, EC 3.2.1.24
   A + alpha-D-mannose ⇌ H2O + alpha-D-mannoside  (intracellular)
   Genes: MetaCyc_GI1E_169_MONOMER or MetaCyc_GI1E_170_MONOMER or MetaCyc_GI1E_171_MONOMER

417. MNXR62415_i, EC 3.2.1.52
   H2O + an N-acetyl-D-galactosalaminyl-[glycoprotein] ⇌ Polysaccharide + N-acetyl-beta-D-galactosamine  (intracellular)
   Genes: MetaCyc_GI1E_56_MONOMER

418. 4-hydroxy-3-methoxycinnamoyl-sugar hydrolase, EC 3.1.1.73
   2 H(+) + Polysaccharide + ferulate ⇌ feruloyl-polysaccharide + H2O  (intracellular)

419. MNXR62645_i, EC 3.2.1.52
   H2O + beta-D-GlcpNAc-(1->4)-beta-D-GlcpNAc-(1->4)-beta-D-GlcpNAc ⇌ N-acetyl-D-glucosamine + N,N'-diacetylchitobiose  (intracellular)
   Genes: MetaCyc_GI1E_56_MONOMER

420. RXN-14026
   CMP + H2O ⇌ cytidine + phosphate  (intracellular)
   Genes: MetaCyc_GI1E_15_MONOMER

421. MNXR49579_i, EC 3.2.1.-
   H2O + xyloglucan ⇌ a xyloglucan cellotetraose  (intracellular)

422. MNXR19809_i, EC 3.2.1.99
   a (1->5)-α-L-arabinan oligosaccharide ⇌ an L-arabinan + H2O  (intracellular)

423. MNXR63919_i
   3-trans,5-cis-tetradecadienoyl-CoA ⇌ 2-trans,5-cis-tetradecadienoyl-CoA  (intracellular)

424. MNXR24269_i
   H2O + 2-trans,5-cis-tetradecadienoyl-CoA ⇌ 3-hydroxy-5-cis-tetradecenoyl-CoA  (intracellular)

425. MNXR62348_i, EC 3.4.16.4
   a peptidoglycan dimer (meso-diaminopimelate containing) + 2 H2O ⇌ a peptidoglycan with D,D cross-links (meso-diaminopimelate containing) + 2 D-alanine zwitterion + Undecaprenyl diphosphate  (intracellular)

426. MNXR62356_i, EC 3.4.16.-
   H(+) + a peptidoglycan tetramer with L,D cross-links (L-lys-D-Asn-L-Lys) + 4 D-alanine zwitterion + Undecaprenyl diphosphate ⇌ 2 a peptidoglycan dimer (tetrapeptide) + 3 H2O  (intracellular)

427. MNXR35070_i, EC 3.4.17.14
   D-alanine zwitterion + UDP-N-acetylmuramoyl-L-alanyl-γ-D-glutamyl-L-lysyl-D-alanine ⇌ UDP-N-acetylmuramoyl-L-alanyl-gamma-D-glutamyl-L-lysyl-D-alanyl-D-alanine(3-) + H2O  (intracellular)

428. MNXR26369_i, EC 6.3.2.10
   H(+) + UDP-N-acetylmuramoyl-L-alanyl-gamma-D-glutamyl-L-lysyl-D-alanyl-D-alanine(3-) + ADP + phosphate ⇌ ATP + D-alanyl-D-alanine + UDP-N-acetylmuramoyl-L-alanyl-D-gamma-glutamyl-L-lysine(3-)  (intracellular)

429. MNXR36198_i, EC 2.7.8.13
   UDP-N-acetylmuramoyl-L-alanyl-gamma-D-glutamyl-L-lysyl-D-alanyl-D-alanine(3-) + ditrans,octacis-undecaprenyl phosphate ⇌ undecaprenyldiphosphonato-N-acetylmuramoyl-L-alanyl-D-gamma-glutamyl-L-lysyl-D-alanyl-D-alanine + UMP(2-)  (intracellular)
   Genes: MetaCyc_GI1E_160_MONOMER

430. RXN-14025
   UMP(2-) + H2O ⇌ uridine + phosphate  (intracellular)
   Genes: MetaCyc_GI1E_15_MONOMER

431. MNXR62269_i, EC 2.7.8.-
   UDP-N-acetylmuramoyl-L-alanyl-D-glutamyl-6-carboxy-L-lysyl-D-alanyl-D-alanine + trans,octacis-decaprenyl phosphate ⇌ N-acetylmuramoyl-pentapeptide-diphospho-decaprenol + UMP(2-)  (intracellular)

432. MNXR62270_i, EC 2.4.1.227
   H(+) + N-acetylglucosamine--N-acetylmuramyl-(pentapeptide) pyrophosphoryl-decaprenol + UDP ⇌ N-acetylmuramoyl-pentapeptide-diphospho-decaprenol + UDP-N-acetyl-alpha-D-glucosamine(2-)  (intracellular)
   Genes: MetaCyc_GI1E_163_MONOMER

433. UDP-N-acetyl-D-glucosamine:undecaprenyl-phosphate N-acetyl-D-glucosamine phosphotransferase, EC 2.7.8.33
   UDP-N-acetyl-alpha-D-glucosamine(2-) + ditrans,octacis-undecaprenyl phosphate ⇌ N-acetyl-D-glucosaminyldiphospho-ditrans,octacis-undecaprenol + UMP(2-)  (intracellular)
   Genes: MetaCyc_GI1E_1706_MONOMER

434. MNXR37391_i, EC 2.7.8.13
   ditrans,octacis-undecaprenyl phosphate + UDP-N-acetylmuramoyl-L-alanyl-γ-D-glutamyl-L-lysyl-D-alanine ⇌ N-acetylmuramoyl-L-alanyl-γ-D-glutamyl-L-lysyl- D-alanyl-diphosphoundecaprenol + UMP(2-)  (intracellular)
   Genes: MetaCyc_GI1E_160_MONOMER

435. MNXR62354_i, EC 2.4.1.227
   H(+) + N-acetylmuramoyl-L-alanyl-D-glutamyl-L-lysyl-D-alanine-diphosphoundecaprenyl-N-acetylglucosamine + UDP ⇌ N-acetylmuramoyl-L-alanyl-γ-D-glutamyl-L-lysyl- D-alanyl-diphosphoundecaprenol + UDP-N-acetyl-alpha-D-glucosamine(2-)  (intracellular)
   Genes: MetaCyc_GI1E_163_MONOMER

436. MNXR21182_i
   4 H2O + 2 a peptidoglycan dimer (mycobacteria) ⇌ H(+) + a peptidoglycan with D,D cross-links (mycobacteria) + 4 D-alanine zwitterion + ω, mono-trans,octa-cis-decaprenyl diphosphate  (intracellular)

437. MNXR21372_i, EC 2.4.1.-
   H(+) + ω, mono-trans,octa-cis-decaprenyl diphosphate + a peptidoglycan dimer (mycobacteria) ⇌ 2 N-acetylglucosamine--N-acetylmuramyl-(pentapeptide) pyrophosphoryl-decaprenol  (intracellular)

438. MNXR21181_i
   4 H2O + 2 a peptidoglycan dimer (mycobacteria) ⇌ H(+) + a peptidoglycan with L,D cross-links (mycobacteria) + 4 D-alanine zwitterion + ω, mono-trans,octa-cis-decaprenyl diphosphate  (intracellular)

439. MNXR61525_i, EC 2.4.1.129
   undecaprenyldiphosphonato-N-acetyl-(N-acetylglucosaminyl)muramoyl-L-alanyl-gamma-D-glutamyl-L-lysyl-D-alanyl-D-alanine + peptidoglycan ⇌ peptidoglycan + Undecaprenyl diphosphate  (intracellular)

440. MNXR63920_i, EC 2.4.1.129
   H(+) + a peptidoglycan dimer (meso-diaminopimelate containing) + Undecaprenyl diphosphate ⇌ 2 N-acetylmuramoyl-L-alanyl-D-glutamyl-meso-2,6-diaminopimelyl-D-alanyl-D-alanine-diphosphoundecaprenyl-N-acetylglucosamine  (intracellular)

441. MNXR20567_i, EC 2.7.1.59
   H(+) + N-acetyl-D-glucosamine 6-phosphate + ADP ⇌ N-acetyl-beta-D-glucosamine + ATP  (intracellular)

442. MNXR63890_i, EC 3.2.1.52
   N-acetyl-beta-D-glucosamine + 1,6-anhydro-N-acetyl-beta-muramate ⇌ N-acetyl-β-D-glucosamine(anhydrous)-N-acetylmuramate + H2O  (intracellular)
   Genes: MetaCyc_GI1E_56_MONOMER

443. MNXR5448_i, EC 2.7.1.16
   H(+) + ADP + L-ribulose 5-phosphate(2-) ⇌ ATP + L-ribulose  (intracellular)

444. MNXR5440_i, EC 5.3.1.4
   L-ribulose ⇌ L-arabinopyranose  (intracellular)
   Genes: MetaCyc_GI1E_948_MONOMER

445. MNXR56429_i, EC 3.1.3.3
   H(+) + serine zwitterion + phosphate ⇌ H(+) + O-phosphonatooxyserine(2-) + H2O  (intracellular)
   Genes: MetaCyc_GI1E_1777_MONOMER

446. MNXR63871_i
   ADP + single-stranded DNA + phosphate ⇌ a supercoiled duplex DNA + ATP  (intracellular)
   Genes: MetaCyc_GI1E_409_MONOMER or MetaCyc_GI1E_555_MONOMER or MetaCyc_GI1E_820_MONOMER or MetaCyc_GI1E_863_MONOMER or MetaCyc_GI1E_1007_MONOMER or MetaCyc_GI1E_1112_MONOMER or MetaCyc_GI1E_1709_MONOMER or MetaCyc_GI1E_1721_MONOMER

447. MNXR32942_i, EC 5.3.1.5
   aldehydo-D-xylose ⇌ D-xylulose  (intracellular)
   Genes: MetaCyc_GI1E_1690_MONOMER

448. MNXR5372_i, EC 2.7.1.17
   H(+) + D-xylulose 5-phosphate(2-) + ADP ⇌ ATP + D-xylulose  (intracellular)
   Genes: MetaCyc_GI1E_134_MONOMER or MetaCyc_GI1E_1693_MONOMER

449. ATP:D-hexose 6-phosphotransferase, EC 2.7.1.1
   H(+) + D-hexose 6-phosphate + ADP ⇌ D-hexose + ATP  (intracellular)
   Genes: MetaCyc_GI1E_1677_MONOMER

450. MNXR63918_i, EC 3.1.2.-
   H2O + 3-trans,5-cis-tetradecadienoyl-CoA ⇌ H(+) + CoA + 3-trans,5-cis-tetradecadienoate  (intracellular)
   Genes: MetaCyc_GI1E_1673_MONOMER

451. MNXR48354_i, EC 5.4.99.12
   a tRNA pseudouridine38-40 ⇌ a tRNA uridine38-40  (intracellular)
   Genes: MetaCyc_GI1E_1590_MONOMER or MetaCyc_GI1E_1600_MONOMER

452. MNXR61714_i, EC 3.2.1.55
   H2O + a (1->5)-α-L-arabinan oligosaccharide ⇌ beta-L-arabinofuranose  (intracellular)
   Genes: MetaCyc_GI1E_807_MONOMER or MetaCyc_GI1E_833_MONOMER or MetaCyc_GI1E_1215_MONOMER or MetaCyc_GI1E_1389_MONOMER or MetaCyc_GI1E_1594_MONOMER

453. MNXR2316_i, EC 6.3.3.2
   (6R)-5,10-methenyltetrahydrofolate + ADP + phosphate ⇌ (6S)-5-formyltetrahydrofolate(2-) + ATP  (intracellular)

454. MNXR61727_i, EC 3.2.1.8
   H2O + a (1→4)-β-D-xylan ⇌ xylotetraose  (intracellular)
   Genes: MetaCyc_GI1E_1524_MONOMER

455. MNXR61705_i, EC 3.2.1.37
   H2O + xylotetraose ⇌ beta-D-xylose  (intracellular)

456. MNXR24324_i, EC 3.1.13.1
   AMP + RNase II substrate with no poly-A tail ⇌ RNase II poly-A substrate mRNA  (intracellular)
   Genes: MetaCyc_GI1E_1495_MONOMER

457. RXN-14006
   S-methyl-5-thio-D-ribulose 1-phosphate(2-) ⇌ 1-methylthio-xylulose 5-phosphate: C6H11O7PS  (intracellular)

458. MNXR22021_i, EC 3.1.1.1
   H2O + salicyl-6-hydroxy-2-cyclohexene-on-oyl ⇌ H(+) + salicyl alcohol + 6-hydroxy-2-cyclohexen-one-carboxylate  (intracellular)
   Genes: MetaCyc_GI1E_72_MONOMER or MetaCyc_GI1E_1360_MONOMER

459. MNXR22022_i, EC 3.1.1.1
   H2O + benzyl-6-hydroxy-2-cyclohexene-on-oyl ⇌ H(+) + benzyl alcohol + 6-hydroxy-2-cyclohexen-one-carboxylate  (intracellular)
   Genes: MetaCyc_GI1E_72_MONOMER or MetaCyc_GI1E_1360_MONOMER

460. MNXR62209_i, EC 3.1.1.1
   H2O + methyl (-)-jasmonate ⇌ H(+) + methanol + jasmonate  (intracellular)
   Genes: MetaCyc_GI1E_72_MONOMER or MetaCyc_GI1E_1360_MONOMER

461. MNXR21002_i, EC 3.1.1.1
   H(+) + methanol + indole-3-acetate ⇌ methyl indole-3-acetate + H2O  (intracellular)
   Genes: MetaCyc_GI1E_72_MONOMER or MetaCyc_GI1E_1360_MONOMER

462. MNXR24752_i, EC 3.1.1.1
   H(+) + methanol + salicylate ⇌ methyl salicylate + H2O  (intracellular)
   Genes: MetaCyc_GI1E_72_MONOMER or MetaCyc_GI1E_1360_MONOMER

463. MNXR61838_i, EC 5.99.1.3
   ATP + double-stranded DNA ⇌ a negatively supercoiled DNA + ADP + phosphate  (intracellular)
   Genes: MetaCyc_GI1E_268_MONOMER or MetaCyc_GI1E_1307_MONOMER or MetaCyc_GI1E_1308_MONOMER

464. MNXR20040_i, EC 5.99.1.2
   a negatively supercoiled DNA ⇌ a relaxed DNA  (intracellular)
   Genes: MetaCyc_GI1E_273_MONOMER or MetaCyc_GI1E_308_MONOMER or MetaCyc_GI1E_1163_MONOMER

465. MNXR20037_i, EC 5.3.3.14
   a cis-Δ3-decenoyl-[acp] ⇌ a trans-Δ2-decenoyl-[acp]  (intracellular)

466. MNXR24194_i, EC 5.99.1.-
   a DNA segment ⇌ a DNA segment in reverse orientation  (intracellular)
   Genes: MetaCyc_GI1E_211_MONOMER or MetaCyc_GI1E_256_MONOMER or MetaCyc_GI1E_918_MONOMER or MetaCyc_GI1E_919_MONOMER or MetaCyc_GI1E_920_MONOMER or MetaCyc_GI1E_921_MONOMER or MetaCyc_GI1E_922_MONOMER or MetaCyc_GI1E_923_MONOMER or MetaCyc_GI1E_1065_MONOMER or MetaCyc_GI1E_1210_MONOMER or MetaCyc_GI1E_1211_MONOMER or MetaCyc_GI1E_1212_MONOMER

467. MNXR62606_i, EC 3.1.1.29
   H2O + Asn-tRNA(Asn) ⇌ 2 H(+) + L-asparagine zwitterion + tRNA(Asn)  (intracellular)
   Genes: MetaCyc_GI1E_692_MONOMER

468. MNXR61873_i, EC 3.1.1.29
   H2O + N-substituted aminoacyl-tRNA ⇌ an N-substituted amino acid + polynucleotide  (intracellular)
   Genes: MetaCyc_GI1E_692_MONOMER

469. MNXR19366_i, EC 2.3.1.100
   CoA + O-palmitoyl-[myelin proteolipid] ⇌ MNXM19499_i + palmitoyl-CoA  (intracellular)
   Genes: MetaCyc_GI1E_1192_MONOMER

470. MNXR19655_i, EC 3.1.22.4
   DNA combined with exogenous DNA to form a recombinational junction ⇌ resolution of recombinational junction formation of two intact strands  (intracellular)
   Genes: MetaCyc_GI1E_394_MONOMER or MetaCyc_GI1E_396_MONOMER

471. MNXR20028_i, EC 4.2.99.18
   a 3'-terminal unsaturated sugar + a 5'-phosphopolynucleotide ⇌ a DNA containing abasic site  (intracellular)
   Genes: MetaCyc_GI1E_749_MONOMER or MetaCyc_GI1E_1072_MONOMER

472. MNXR49336_i, EC 5.2.1.8
   peptidylproline (ω = 180) ⇌ peptidylproline (ω = 0)  (intracellular)
   Genes: MetaCyc_GI1E_279_MONOMER or MetaCyc_GI1E_1034_MONOMER

473. MNXR62124_i
   (S)-4,5-dihydroxypentane-2,3-dione ⇌ (2R,4S)-2-methyl-2,4-dihydroxydihydrofuran-3-one  (intracellular)

474. MNXR62125_i
   H2O + (2R,4S)-2-methyl-2,4-dihydroxydihydrofuran-3-one ⇌ (2R,4S)-2-methyltetrahydrofuran-2,3,3,4-tetrol  (intracellular)

475. MNXR63914_i, EC 3.2.1.-
   alpha-lactose ⇌ beta-(1->6)-galactobiose  (intracellular)
   Genes: MetaCyc_GI1E_835_MONOMER or MetaCyc_GI1E_935_MONOMER

476. MNXR63492_i, EC 2.4.1.-
   myo-inositol + D-galactosylononitol ⇌ 1D-4-O-methyl-myo-inositol + galactinol  (intracellular)
   Genes: MetaCyc_GI1E_917_MONOMER

477. BIOMASS_REACTION
   glycine + L-tyrosine zwitterion + L-aspartate(1-) + L-lysinium(1+) + L-threonine zwitterion + L-isoleucine zwitterion + L-leucine zwitterion + L-valine zwitterion + L-argininium(1+) + L-asparagine zwitterion + glutamate(1-) + L-glutamine zwitterion + L-proline + L-histidine zwitterion + L-alanine zwitterion + L-serine + L-cysteine zwitterion + L-methionine zwitterion + L-phenylalanine + L-tryptophan zwitterion + AMP + GMP(3-) + CMP + UMP(2-) + dAMP + dGMP(2-) + dCMP(2-) + dTMP + glycogen + ATP → ADP + phosphate + biomass  (biomass)

478. MNXR19827_i, EC 3.4.11.-, 3.4.11.2, 3.4.21.-
   polypeptide ⇌ 2 polypeptide  (intracellular)
   Genes: MetaCyc_GI1E_858_MONOMER

479. MNXR63848_i, EC 3.2.1.26
   H2O + beta-D-fructofuranoside ⇌ beta-D-fructofuranose + beta-D-fructofuranoside  (intracellular)
   Genes: MetaCyc_GI1E_104_MONOMER

480. MNXR15570_i, EC 5.3.3.-
   2-oxohept-3-enedioate ⇌ 2-oxohept-3-enedioate  (intracellular)
   Genes: MetaCyc_GI1E_1461_MONOMER

481. ATP:protein phosphotransferase, EC 2.7.1.13, 2.7.11.1, 2.7.11.10, 2.7.11.11, 2.7.11.12, 2.7.11.13, 2.7.11.17, 2.7.11.21, 2.7.11.22, 2.7.11.24, 2.7.11.25, 2.7.11.30, 2.7.11.8, 2.7.11.9, 2.7.12.1, 2.7.12.2
   ATP + protein polypeptide chain ⇌ a phosphoprotein + ADP  (intracellular)
   Genes: MetaCyc_GI1E_264_MONOMER or MetaCyc_GI1E_865_MONOMER or MetaCyc_GI1E_1261_MONOMER or MetaCyc_GI1E_1262_MONOMER

482. Phosphoprotein phosphohydrolase, EC 3.1.3.16
   H2O + a phosphoprotein ⇌ protein polypeptide chain + phosphate  (intracellular)
   Genes: MetaCyc_GI1E_870_MONOMER or MetaCyc_GI1E_1258_MONOMER